Organism: Homo sapiens
Category: Metabolic

Description:
A triglyceride (TG, triacylglycerol, TAG, or triacylglyceride) is an ester derived from glycerol and three fatty acids. Triglycerides are the main constituents of body fat in humans and other animals, as well as vegetable fat. They are also present in the blood to enable the bidirectional transference of adipose fat and blood glucose from the liver, and are a major component of human skin oils. (Wikipedia) De novo biosynthesis of triglycerides is also known as the phosphatidic acid pathway, and it is mainly associated with the liver and adipose tissue. All membrane-localized enzymes are coloured dark green in the image. First, dihydroxyacetone phosphate (or glycerone phosphate) from glycolysis is used by the cytosolic enzyme glycerol-3-phosphate dehydrogenase [NAD(+)] to synthesize sn-glycerol 3-phosphate. Second, the mitochondrial outer membrane enzyme glycerol-3-phosphate acyltransferase esterifies an acyl-group to the sn-1 position of sn-glycerol 3-phosphate to form 1-acyl-sn-glycerol 3-phosphate (lysophosphatidic acid or LPA). The next three steps are localized to the endoplasmic reticulum membrane. The enzyme 1-acyl-sn-glycerol-3-phosphate acyltransferase converts LPA into phosphatidic acid (1,2-diacyl-sn-glycerol 3-phosphate) by esterifying an acyl-group to the sn-2 position of the glycerol backbone. Next, magnesium-dependent phosphatidate phosphatase catalyzes the conversion of phosphatidic acid into diacylglycerol. Last, the enzyme diacylglycerol O-acyltransferase synthesizes triacylglycerol from diacylglycerol and a fatty acyl-CoA.

Reactions:
1. NADH + Dihydroxyacetone phosphate + Hydrogen Ion => NAD + Glycerol 3-phosphate; catalyst: Glycerol-3-phosphate dehydrogenase [NAD(+)], cytoplasmic (GPD1)
2. Tetradecanoyl-CoA + Glycerol 3-phosphate => Coenzyme A + LPA(14:0/0:0); catalyst: Glycerol-3-phosphate acyltransferase 1, mitochondrial (GPAM)
3. LPA(14:0/0:0) + Palmitoleyl-CoA => Coenzyme A + PA(14:0/16:1(9Z)); catalyst: 1-acyl-sn-glycerol-3-phosphate acyltransferase alpha (AGPAT1)
4. Water + PA(14:0/16:1(9Z)) => DG(14:0/16:1(9Z)/0:0) + Phosphate; catalyst: Phosphatidate phosphatase LPIN1 (LPIN1)
5. DG(14:0/16:1(9Z)/0:0) + Docosadienoyl-CoA => Coenzyme A + TG(14:0/16:1(9Z)/22:2(13Z,16Z)); catalyst: Diacylglycerol O-acyltransferase 1 (DGAT1)

Linked pathways:
Glycolysis via Dihydroxyacetone phosphate

Proteins:
Glycerol-3-phosphate acyltransferase 1, mitochondrial (GPAM, Q9HCL2); Glycerol-3-phosphate dehydrogenase [NAD(+)], cytoplasmic (GPD1, P21695); 1-acyl-sn-glycerol-3-phosphate acyltransferase alpha (AGPAT1, Q99943); Diacylglycerol O-acyltransferase 1 (DGAT1, O75907); Phosphatidate phosphatase LPIN1 (LPIN1, Q14693)

Metabolites:
Coenzyme A; DG(14:0/16:1(9Z)/0:0); Dihydroxyacetone phosphate; Docosadienoyl-CoA; Glycerol 3-phosphate; Hydrogen Ion; LPA(14:0/0:0); NAD; NADH; PA(14:0/16:1(9Z)); Palmitoleyl-CoA; Phosphate; TG(14:0/16:1(9Z)/22:2(13Z,16Z)); Tetradecanoyl-CoA; Water

References:
PMID 18238778, PMID 21873652, PMID 16214399, PMID 8944226, PMID 24549054, PMID 7772607, PMID 14702039, PMID 17974005

Pathway: De Novo Triacylglycerol Biosynthesis TG(14:0/16:1(9Z)/22:2(13Z,16Z)) (SMP0016428, PW017303)